One subsystem of Path2Models BMID000000140927, a genome-scale metabolic model of Streptococcus pyogenes serotype M2 (strain MGAS10270): 1 reaction and 1 gene.
The model assigns no subsystems; reactions are grouped by the KEGG pathway of their KEGG reaction, so a group may be only a fragment of its pathway. Arrows are two-way because the pipeline did not curate directions.

reaction | equation | compartment | EC | gene rule | PMID
L-Phenylalanine:2-oxoglutarate aminotransferase | 2-oxoglutarate + L-phenylalanine <=> keto-phenylpyruvate + L-glutamate | intracellular | 2.6.1.1, 2.6.1.24, 2.6.1.42, 2.6.1.5, 2.6.1.57, 2.6.1.58, 2.6.1.60, 2.6.1.7, 2.6.1.9 | MetaCyc_GHYF_582_MONOMER | -

Subsystem: Tropane, piperidine and pyridine alkaloid biosynthesis